Pathway: Teichoic acid biosynthesis - Sinorhizobium sp. RAC02
KEGG pathway six00552
Organism: Sinorhizobium sp. RAC02 (Prokaryotes > Bacteria > Alphaproteobacteria > Sinorhizobium)
Genes are placed on KEGG's reference pathway by orthology. The organism may not use every step.
Class: Metabolism > Glycan biosynthesis and metabolism

[Reactions]
di-trans,poly-cis-Undecaprenyl diphosphate => di-trans,poly-cis-Undecaprenyl phosphate. di-trans,poly-cis-Undecaprenyl diphosphate + H2O <=> di-trans,poly-cis-Undecaprenyl phosphate + Orthophosphate (R05627, EC 3.6.1.27). Catalysed by undecaprenyl-diphosphatase: uppP (BSY16_2845).
N-Acetyl-alpha-D-glucosaminyl-diphospho-ditrans,octacis-undecaprenol + UDP-N-acetyl-D-mannosamine => N-Acetyl-beta-D-mannosaminyl-(1->4)-N-acetyl-alpha-D-glucosaminyl-diphospho-ditrans,octacis-undecaprenol. UDP-N-acetyl-D-mannosamine + N-Acetyl-alpha-D-glucosaminyl-diphospho-ditrans,octacis-undecaprenol <=> N-Acetyl-beta-D-mannosaminyl-(1->4)-N-acetyl-alpha-D-glucosaminyl-diphospho-ditrans,octacis-undecaprenol + UDP (R06129, EC 2.4.1.187). Catalysed by N-acetylglucosaminyldiphosphoundecaprenol N-acetyl-beta-D-mannosaminyltransferase: BSY16_2374.
